Bacteroides_thetaiotaomicron (ChildrenGutMicrobialGEMs): Reactions with no subsystem (part 1 of 2)
Organism: Bacteroides thetaiotaomicron
414 reactions.

reaction | equation | compartment | EC | gene rule | PMID
aminopeptidase | H+ + H2O + met-L-ala-L ⇌ L-Methionine + L-Alanine | cyrosol | - | - | -
aminopeptidase | H2O + ala-L-Thr-L ⇌ L-Threonine + L-Alanine | cyrosol | - | - | -
aminopeptidase | H2O + ala-L-glu-L ⇌ L-Alanine + L-Glutamate | cyrosol | - | - | -
aminopeptidase | H2O + gly-glu-L ⇌ Glycine + L-Glutamate | cyrosol | - | - | -
4-Hydroxy-L-glutamate:2-oxoglutarate aminotransferase | 2-Oxoglutarate + 4-Hydroxy-L-glutamate ⇌ L-Glutamate + 4-Hydroxy-2-oxoglutarate | cyrosol | 2.6.1.1 | - | -
4-aminobutyrate/glutamate antiport | GABA [cyrosol] + L-Glutamate [extracellular] ⇌ L-Glutamate [cyrosol] + GABA [extracellular] | several | - | - | -
10-Formyltetrahydrofolate:L-glutamate ligase (ADP-forming) | ATP + L-Glutamate + 10-Formyltetrahydrofolate → H+ + ADP + Phosphate + 10-Formyl-THF-L-glutamate | cyrosol | 6.3.2.12 | - | -
GramNegativeBiomass auto biomass | 0.211073 L-Threonine + 0.50987 Glycine + 40.1102 ATP + 0.00309647 CoA + 0.246697 L-Arginine + 0.0183024 TTP + 0.127801 L-Methionine + 35.5403 H2O + 0.427934 L-Alanine + 0.00309647 ACP + 0.00309647 NADP + 0.00309647 Pyridoxal phosphate + 0.00309647 Mg + 0.00309647 Menaquinone 8 + 0.135407 GTP + 0.00309647 NAD + 0.00309647 Riboflavin + 0.200831 L-Aspartate + 0.285438 L-Lysine + 0.010648 Dianteisoheptadecanoylphosphatidylglycerol + 0.00309647 Spermidine + 0.179456 L-Serine + 0.0841036 CTP + 0.184355 L-Proline + 0.00309647 K+ + 0.00309647 Zn2+ + 0.0250106 Bactoprenyl diphosphate + 0.0250106 Peptidoglycan polymer (n subunits) + 0.0761465 L-Cysteine + 0.00309647 Ubiquinone-8 + 0.219088 L-Glutamate + 0.219088 L-Glutamine + 0.0183024 dATP + 0.00309647 GSH + 0.375389 L-Leucine + 0.120677 L-Tyrosine + 0.00309647 Sulfate + 0.00309647 Tetrahydrofolate + Protein biosynthesis + 0.00309647 5-Methyltetrahydrofolate + 0.0908319 UTP + 0.00309647 10-Formyltetrahydrofolate + DNA replication + 0.200831 L-Asparagine + 0.010648 Isoheptadecanoylcardiolipin (B. subtilis) + 0.010648 Diisoheptadecanoylphosphatidylglycerol + 0.00309647 FAD + 0.010648 Anteisoheptadecanoylcardiolipin (B. subtilis) + 0.0472019 L-Tryptophan + 0.0137413 dCTP + 0.00309647 Calomide + 0.00309647 TPP + RNA transcription + 0.241799 L-Isoleucine + 0.154519 L-Phenylalanine + 0.010648 Dianteisoheptadecanoylphosphatidylethanolamine + 0.00309647 2-Demethylmenaquinone 8 + 0.00309647 S-Adenosyl-L-methionine + 0.0137413 dGTP + 0.0792636 L-Histidine + 0.00309647 Fe2+ + 0.00309647 fe3 + 0.00309647 Cl- + 0.00309647 Mn2+ + 0.010648 Diisoheptadecanoylphosphatidylethanolamine + 0.010648 phosphatidylethanolamine dioctadecanoyl + 0.352233 L-Valine + 0.00309647 Cu2+ + 0.00309647 Co2+ + 0.010648 Stearoylcardiolipin (B. subtilis) + 0.010648 Phosphatidylglycerol dioctadecanoyl + 0.00309647 Putrescine + 0.0250106 core oligosaccharide lipid A + 0.00309647 Siroheme + 0.00309647 Ca2+ + 0.00309647 Heme → 40 H+ + 40 ADP + 0.484605 PPi + 39.9969 Phosphate + 0.0250106 Peptidoglycan polymer (n-1 subunits) + 0.00309647 Cobinamide + 0.00309647 Dimethylbenzimidazole + 0.00309647 apo-ACP + Biomass | cyrosol | - | - | -
Peptidoglycan subunit synthesis | Peptidoglycan polymer (n-1 subunits) + Undecaprenyl-diphospho-N-acetylmuramoyl--N-acetylglucosamine-L-ala-D-glu-meso-2-6-diaminopimeloyl-D-ala-D-ala ⇌ Bactoprenyl diphosphate + Peptidoglycan polymer (n subunits) | cyrosol | - | - | -
aminopeptidase | H2O + gly-asp-L ⇌ Glycine + L-Aspartate | cyrosol | 3.4.13.18 | - | -
Gly-Cys aminopeptidase | H2O + Gly-Cys ⇌ Glycine + L-Cysteine | cyrosol | 3.4.11.2 | - | -
aminopeptidase | H2O + gly-asn-L ⇌ Glycine + L-Asparagine | cyrosol | - | - | -
Gly-Leu aminopeptidase | H2O + Gly-Leu ⇌ Glycine + L-Leucine | cyrosol | 3.4.11.2 | - | -
aminopeptidase | H2O + L-alanylglycine ⇌ Glycine + L-Alanine | cyrosol | 3.4.13.18 | - | -
aminopeptidase | H2O + Gly-Gln ⇌ Glycine + L-Glutamine | cyrosol | 3.4.13.18 | - | -
Gly-Phe aminopeptidase | H2O + Gly-Phe ⇌ Glycine + L-Phenylalanine | cyrosol | 3.4.11.2 | - | -
Gly-Try aminopeptidase | H2O + Gly-Tyr ⇌ Glycine + L-Tyrosine | cyrosol | 3.4.11.2 | - | -
aminopeptidase | H2O + Gly-Met ⇌ Glycine + L-Methionine | cyrosol | 3.4.13.18 | - | -
thiazole phosphate synthesis | ATP + 1-deoxy-D-xylulose5-phosphate + L-Cysteine + L-Tyrosine → CO2 + PPi + H2O + L-Alanine + 4-Hydroxy-benzylalcohol + AMP + 4-Methyl-5--2-phosphoethyl-thiazole | cyrosol | - | - | -
aminopeptidase | H2O + ala-L-asp-L ⇌ L-Alanine + L-Aspartate | cyrosol | 3.4.13.18 | - | -
aminopeptidase | H2O + Ala-His ⇌ L-Alanine + L-Histidine | cyrosol | 3.4.13.18 | - | -
aminopeptidase | H2O + Ala-Gln ⇌ L-Alanine + L-Glutamine | cyrosol | 3.4.13.18 | - | -
rxn05144 | Glyceraldehyde3-phosphate + L-Glutamine + D-Ribulose5-phosphate → 2 H+ + 3 H2O + Pyridoxal phosphate + Phosphate + L-Glutamate | cyrosol | - | unknown gene | -
4-hydroxy-benzyl-alcohol dehydrogenase | NAD + 4-Hydroxy-benzylalcohol → H+ + NADH + p-Hydroxybenzaldehyde | cyrosol | - | unknown gene | -
isopentadecanoyl-lipoteichoic acid synthesis (n=24), linked, glucose substituted | Isopentadecanoyllipoteichoic acid (n=24), linked, unsubstituted + 24 UDP-glucose ⇌ Isopentadecanoyllipoteichoic acid (n=24), linked, glucose substituted + 24 UDP | cyrosol | 2.4.1.52 | - | -
L-rhamnose transport via proton symport | H+ [extracellular] + L-Rhamnose [extracellular] ⇌ H+ [cyrosol] + L-Rhamnose [cyrosol] | several | - | - | -
Vitamin ABC transport | ATP [cyrosol] + H2O [cyrosol] + Vitamin B12 [extracellular] → H+ [cyrosol] + ADP [cyrosol] + Phosphate [cyrosol] + Vitamin B12 [cyrosol] | several | - | - | -
INSt2r | H+ [extracellular] + Inosine [extracellular] ⇌ H+ [cyrosol] + Inosine [cyrosol] | several | - | - | -
Poly(glycerol-phosphate) alpha-glucosyltransferase | 45 UDP-glucose + Prenol-45n teichoic acid ⇌ 45 UDP + Prenol-45n teichoic acid-glucose substituted | cyrosol | 2.4.1.52 | - | -
Orthophosphate-ABC transport | ATP [cyrosol] + H2O [cyrosol] + Phosphate [extracellular] ⇌ H+ [cyrosol] + ADP [cyrosol] + 2 Phosphate [cyrosol] | several | 3.6.3.27 | - | -
3-Oxooctodecanoyl-ACP:malonyl-[acyl-carrier-protein] C-acyltransferase (decarboxylating) | H+ + hexadecanoyl-acp + Malonyl-acyl-carrierprotein- → CO2 + ACP + 3-Oxooctodecanoyl-ACP | cyrosol | 2.3.1.0 | - | -
2-methylpropionyl-CoA:[acyl-carrier-protein] transferase | ACP + Isobutyryl-CoA ⇌ CoA + isobutyryl-ACP | cyrosol | 2.3.1.0 | - | -
2-methylpropionyl-ACP:malonyl-[acyl-carrier-protein] C-acyltransferase (decarboxylating) | H+ + isobutyryl-ACP + Malonyl-acyl-carrierprotein- → CO2 + ACP + 4-methyl-3-oxo-pentanoyl-ACP | cyrosol | 2.3.1.0 | - | -
hexadecanoyl-ACP:[acyl-carrier-protein] transferase | CoA + hexadecanoyl-acp ⇌ ACP + Palmitoyl-CoA | cyrosol | 2.3.1.2 | - | -
palmitoyl-1-acylglycerol-3-phosphate O-acyltransferase | Palmitoyl-CoA + 1-hexadecanoyl-sn-glycerol 3-phosphate → CoA + 1,2-dihexadecanoyl-sn-glycerol 3-phosphate | cyrosol | 2.3.1.51 | - | -
CDP-diacylglycerol synthetase (n-C16:0) | CTP + 1,2-dihexadecanoyl-sn-glycerol 3-phosphate ⇌ PPi + CDP-1,2-dihexadecanoylglycerol | cyrosol | 2.7.7.41 | - | -
Phosphatidylserine syntase (n-C16:0) | L-Serine + CDP-1,2-dihexadecanoylglycerol → H+ + CMP + phosphatidylserine dihexadecanoyl | cyrosol | 2.7.8.8 | - | -
Phosphatidylserine decarboxylase (n-C16:0) | 2 H+ + phosphatidylserine dihexadecanoyl ⇌ CO2 + phosphatidylethanolamine dihexadecanoyl | cyrosol | 4.1.1.65 | - | -
Phosphatidylglycerol synthase (n-C16:0) | Glycerol-3-phosphate + CDP-1,2-dihexadecanoylglycerol ⇌ CMP + Phosphatidylglycerophosphate dihexadecanoyl | cyrosol | 2.7.8.5 | - | -
phosphatidylglycerol phosphate phosphatase (n-C16:0) | H2O + Phosphatidylglycerophosphate dihexadecanoyl → H+ + Phosphate + Phosphatidylglycerol dihexadecanoyl | cyrosol | 3.1.3.27 | - | -
palmitoyl-cardiolipin synthase | 2 Phosphatidylglycerol dihexadecanoyl ⇌ Glycerol + Palmitoylcardiolipin (B. subtilis) | cyrosol | - | - | -
isopentadecanoyl-cardiolipin synthase | 2 Diisopentadecanoylphosphatidylglycerol ⇌ Isopentadecanoylcardiolipin (B. subtilis) + Glycerol | cyrosol | - | - | -
isoheptadecanoyl-cardiolipin synthase | 2 Diisoheptadecanoylphosphatidylglycerol ⇌ Glycerol + Isoheptadecanoylcardiolipin (B. subtilis) | cyrosol | - | - | -
anteisoheptadecanoyl-cardiolipin synthase | 2 Dianteisoheptadecanoylphosphatidylglycerol ⇌ Glycerol + Anteisoheptadecanoylcardiolipin (B. subtilis) | cyrosol | - | - | -
anteisopentadecanoyl-cardiolipin synthase | 2 Dianteisopentadecanoylphosphatidylglycerol ⇌ Glycerol + Anteisopentadecanoylcardiolipin (B. subtilis) | cyrosol | - | - | -
myristoyl-cardiolipin synthase | 2 Phosphatidylglycerol ditetradecanoyl ⇌ Glycerol + Myristoylcardiolipin (B. subtilis) | cyrosol | - | - | -
isohexadecanoyl-cardiolipin synthase | 2 Diisohexadecanoylphosphatidylglycerol ⇌ Glycerol + Isohexadecanoylcardiolipin (B. subtilis) | cyrosol | - | - | -
isotetradecanoyl-cardiolipin synthase | 2 Diisotetradecanoylphosphatidylglycerol ⇌ Glycerol + Isotetradecanoylcardiolipin (B. subtilis) | cyrosol | - | - | -
stearoyl-cardiolipin synthase | 2 Phosphatidylglycerol dioctadecanoyl ⇌ Glycerol + Stearoylcardiolipin (B. subtilis) | cyrosol | - | - | -
13-methyl-tetra-decanoyl-ACP:[acyl-carrier-protein] transferase | CoA + 13-methyl-tetra-decanoyl-ACP ⇌ ACP + fa3coa | cyrosol | 2.3.1.0 | - | -
isopentadecanoyl-1-acylglycerol-3-phosphate O-acyltransferase | fa3coa + 1-isopentadecanoyl-sn-glycerol 3-phosphate → CoA + 1,2-diisopentadecanoyl-sn-glycerol 3-phosphate | cyrosol | 2.3.1.51 | - | -
isopentadecanoyl-phosphatidate cytidylyltransferase | CTP + 1,2-diisopentadecanoyl-sn-glycerol 3-phosphate ⇌ PPi + CDP-1,2-diisopentadecanoylglycerol | cyrosol | 2.7.7.41 | - | -
isopentadecanoyl-CDPdiacylglycerol-serine O-phosphatidyltransferase | L-Serine + CDP-1,2-diisopentadecanoylglycerol → H+ + CMP + Diisopentadecanoylphosphatidylserine | cyrosol | 2.7.8.8 | - | -
isopentadecanoyl-phosphatidylserine decarboxylase | 2 H+ + Diisopentadecanoylphosphatidylserine ⇌ CO2 + Diisopentadecanoylphosphatidylethanolamine | cyrosol | 4.1.1.65 | - | -
isopentadecanoyl-CDPdiacylglycerol:sn-glycerol-3-phosphate 3-phosphatidyltransferase | Glycerol-3-phosphate + CDP-1,2-diisopentadecanoylglycerol ⇌ CMP + Diisopentadecanoylphosphatidylglycerophosphate | cyrosol | 2.7.8.5 | - | -
isopentadecanoyl-Phosphatidylglycerophosphate phosphohydrolase | H2O + Diisopentadecanoylphosphatidylglycerophosphate → H+ + Phosphate + Diisopentadecanoylphosphatidylglycerol | cyrosol | 3.1.3.27 | - | -
14-methyl-hexa-decanoyl-ACP:[acyl-carrier-protein] transferase | CoA + 14-methyl-hexa-decanoyl-ACP ⇌ fa12coa + ACP | cyrosol | 2.3.1.0 | - | -
anteisoheptadecanoyl-1-acylglycerol-3-phosphate O-acyltransferase | 1-anteisoheptadecanoyl-sn-glycerol 3-phosphate + fa12coa → 1,2-dianteisoheptadecanoyl-sn-glycerol 3-phosphate + CoA | cyrosol | 2.3.1.51 | - | -
anteisoheptadecanoyl-phosphatidate cytidylyltransferase | 1,2-dianteisoheptadecanoyl-sn-glycerol 3-phosphate + CTP ⇌ PPi + CDP-1,2-dianteisoheptadecanoylglycerol | cyrosol | 2.7.7.41 | - | -
anteisoheptadecanoyl-CDPdiacylglycerol-serine O-phosphatidyltransferase | L-Serine + CDP-1,2-dianteisoheptadecanoylglycerol → H+ + CMP + Dianteisoheptadecanoylphosphatidylserine | cyrosol | 2.7.8.8 | - | -
anteisoheptadecanoyl-phosphatidylserine decarboxylase | 2 H+ + Dianteisoheptadecanoylphosphatidylserine ⇌ CO2 + Dianteisoheptadecanoylphosphatidylethanolamine | cyrosol | 4.1.1.65 | - | -
anteisoheptadecanoyl-CDPdiacylglycerol:sn-glycerol-3-phosphate 3-phosphatidyltransferase | Glycerol-3-phosphate + CDP-1,2-dianteisoheptadecanoylglycerol ⇌ CMP + Dianteisoheptadecanoylphosphatidylglycerophosphate | cyrosol | 2.7.8.5 | - | -
anteisoheptadecanoyl-Phosphatidylglycerophosphate phosphohydrolase | H2O + Dianteisoheptadecanoylphosphatidylglycerophosphate → H+ + Phosphate + Dianteisoheptadecanoylphosphatidylglycerol | cyrosol | 3.1.3.27 | - | -
anteisoheptadecanoyl-glycerol-3-phosphate O-acyltransferase | fa12coa + Glycerol-3-phosphate → 1-anteisoheptadecanoyl-sn-glycerol 3-phosphate + CoA | cyrosol | 2.3.1.15 | unknown gene | -
stearyl-ACP:[acyl-carrier-protein] transferase | CoA + Octodecanoyl-ACP ⇌ ACP + strcoa | cyrosol | 2.3.1.3 | - | -
stearoyl-1-acylglycerol-3-phosphate O-acyltransferase | strcoa + 1-octadecanoyl-sn-glycerol 3-phosphate → CoA + 1,2-dioctadecanoyl-sn-glycerol 3-phosphate | cyrosol | 2.3.1.51 | - | -
CDP-diacylglycerol synthetase (n-C18:0) | CTP + 1,2-dioctadecanoyl-sn-glycerol 3-phosphate ⇌ PPi + CDP-1,2-dioctadecanoylglycerol | cyrosol | 2.7.7.41 | - | -
Phosphatidylserine syntase (n-C18:0) | L-Serine + CDP-1,2-dioctadecanoylglycerol → H+ + CMP + phosphatidylserine dioctadecanoyl | cyrosol | 2.7.8.8 | - | -
Phosphatidylserine decarboxylase (n-C18:0) | 2 H+ + phosphatidylserine dioctadecanoyl ⇌ CO2 + phosphatidylethanolamine dioctadecanoyl | cyrosol | 4.1.1.65 | - | -
Phosphatidylglycerol synthase (n-C18:0) | Glycerol-3-phosphate + CDP-1,2-dioctadecanoylglycerol ⇌ CMP + Phosphatidylglycerophosphate dioctadecanoyl | cyrosol | 2.7.8.5 | - | -
phosphatidylglycerol phosphate phosphatase (n-C18:0) | H2O + Phosphatidylglycerophosphate dioctadecanoyl → H+ + Phosphate + Phosphatidylglycerol dioctadecanoyl | cyrosol | 3.1.3.27 | - | -
3-methylbutanoyl-CoA:[acyl-carrier-protein] transferase | ACP + Isovaleryl-CoA ⇌ CoA + isovaleryl-ACP | cyrosol | 2.3.1.0 | - | -
3-methylbutanoyl-ACP:malonyl-[acyl-carrier-protein] C-acyltransferase (decarboxylating) | H+ + Malonyl-acyl-carrierprotein- + isovaleryl-ACP → CO2 + ACP + 5-methyl-3-oxo-hexanoyl-ACP | cyrosol | 2.3.1.0 | - | -
14-methyl-pentadecanoyl-ACP:[acyl-carrier-protein] transferase | CoA + 14-methyl-pentadecanoyl-ACP ⇌ ACP + fa6coa | cyrosol | 2.3.1.0 | - | -
isohexadecanoyl-1-acylglycerol-3-phosphate O-acyltransferase | 1-isohexadecanoyl-sn-glycerol 3-phosphate + fa6coa → CoA + 1,2-diisohexadecanoyl-sn-glycerol 3-phosphate | cyrosol | 2.3.1.51 | - | -
isohexadecanoyl-phosphatidate cytidylyltransferase | 1,2-diisohexadecanoyl-sn-glycerol 3-phosphate + CTP ⇌ PPi + CDP-1,2-diisohexadecanoylglycerol | cyrosol | 2.7.7.41 | - | -
isohexadecanoyl-CDPdiacylglycerol:sn-glycerol-3-phosphate 3-phosphatidyltransferase | CDP-1,2-diisohexadecanoylglycerol + Glycerol-3-phosphate ⇌ CMP + Diisohexadecanoylphosphatidylglycerophosphate | cyrosol | 2.7.8.5 | - | -
isohexadecanoyl-Phosphatidylglycerophosphate phosphohydrolase | H2O + Diisohexadecanoylphosphatidylglycerophosphate → H+ + Phosphate + Diisohexadecanoylphosphatidylglycerol | cyrosol | 3.1.3.27 | - | -
isohexadecanoyl-CDPdiacylglycerol-serine O-phosphatidyltransferase | L-Serine + CDP-1,2-diisohexadecanoylglycerol → H+ + CMP + Diisohexadecanoylphosphatidylserine | cyrosol | 2.7.8.8 | - | -
isohexadecanoyl-phosphatidylserine decarboxylase | 2 H+ + Diisohexadecanoylphosphatidylserine ⇌ CO2 + Diisohexadecanoylphosphatidylethanolamine | cyrosol | 4.1.1.65 | - | -
12-methyl-tridecanoyl-ACP:[acyl-carrier-protein] transferase | CoA + 12-methyl-tridecanoyl-ACP ⇌ ACP + fa1coa | cyrosol | 2.3.1.0 | - | -
isotetradecanoyl-1-acylglycerol-3-phosphate O-acyltransferase | fa1coa + 1-isotetradecanoyl-sn-glycerol 3-phosphate → CoA + 1,2-diisotetradecanoyl-sn-glycerol 3-phosphate | cyrosol | 2.3.1.51 | - | -
isotetradecanoyl-phosphatidate cytidylyltransferase | CTP + 1,2-diisotetradecanoyl-sn-glycerol 3-phosphate ⇌ PPi + CDP-1,2-diisotetradecanoylglycerol | cyrosol | 2.7.7.41 | - | -
isotetradecanoyl-CDPdiacylglycerol:sn-glycerol-3-phosphate 3-phosphatidyltransferase | Glycerol-3-phosphate + CDP-1,2-diisotetradecanoylglycerol ⇌ CMP + Diisotetradecanoylphosphatidylglycerophosphate | cyrosol | 2.7.8.5 | - | -
isotetradecanoyl-Phosphatidylglycerophosphate phosphohydrolase | H2O + Diisotetradecanoylphosphatidylglycerophosphate → H+ + Phosphate + Diisotetradecanoylphosphatidylglycerol | cyrosol | 3.1.3.27 | - | -
isotetradecanoyl-CDPdiacylglycerol-serine O-phosphatidyltransferase | L-Serine + CDP-1,2-diisotetradecanoylglycerol → H+ + CMP + Diisotetradecanoylphosphatidylserine | cyrosol | 2.7.8.8 | - | -
isotetradecanoyl-phosphatidylserine decarboxylase | 2 H+ + Diisotetradecanoylphosphatidylserine ⇌ CO2 + Diisotetradecanoylphosphatidylethanolamine | cyrosol | 4.1.1.65 | - | -
12-methyl-tetra-decanoyl-ACP:[acyl-carrier-protein] transferase | CoA + 12-methyl-tetra-decanoyl-ACP ⇌ ACP + fa4coa | cyrosol | 2.3.1.0 | - | -
anteisopentadecanoyl-1-acylglycerol-3-phosphate O-acyltransferase | fa4coa + 1-anteisopentadecanoyl-sn-glycerol 3-phosphate → CoA + 1,2-dianteisopentadecanoyl-sn-glycerol 3-phosphate | cyrosol | 2.3.1.51 | - | -
anteisopentadecanoyl-phosphatidate cytidylyltransferase | CTP + 1,2-dianteisopentadecanoyl-sn-glycerol 3-phosphate ⇌ PPi + CDP-1,2-dianteisopentadecanoylglycerol | cyrosol | 2.7.7.41 | - | -
anteisopentadecanoyl-CDPdiacylglycerol-serine O-phosphatidyltransferase | L-Serine + CDP-1,2-dianteisopentadecanoylglycerol → H+ + CMP + Dianteisopentadecanoylphosphatidylserine | cyrosol | 2.7.8.8 | - | -
anteisopentadecanoyl-phosphatidylserine decarboxylase | 2 H+ + Dianteisopentadecanoylphosphatidylserine ⇌ CO2 + Dianteisopentadecanoylphosphatidylethanolamine | cyrosol | 4.1.1.65 | - | -
anteisopentadecanoyl-CDPdiacylglycerol:sn-glycerol-3-phosphate 3-phosphatidyltransferase | CDP-1,2-dianteisopentadecanoylglycerol + Glycerol-3-phosphate ⇌ CMP + Dianteisopentadecanoylphosphatidylglycerophosphate | cyrosol | 2.7.8.5 | - | -
anteisopentadecanoyl-Phosphatidylglycerophosphate phosphohydrolase | H2O + Dianteisopentadecanoylphosphatidylglycerophosphate → H+ + Phosphate + Dianteisopentadecanoylphosphatidylglycerol | cyrosol | 3.1.3.27 | - | -
2-methylbutanoyl-CoA:[acyl-carrier-protein] transferase | ACP + 2-Methylbutyryl-CoA ⇌ CoA + 2-methylbutyryl-ACP | cyrosol | 2.3.1.0 | - | -
4-methyl-3-oxo-hexanoyl-ACP:malonyl-[acyl-carrier-protein] C-acyltransferase (decarboxylating) | H+ + Malonyl-acyl-carrierprotein- + 2-methylbutyryl-ACP → CO2 + ACP + 4-methyl-3-oxo-hexanoyl-ACP | cyrosol | 2.3.1.0 | - | -
tetradecanoyl-ACP:[acyl-carrier-protein] transferase | CoA + Myristoyl-ACP ⇌ ACP + Myristoyl-CoA | cyrosol | 2.3.1.1 | - | -
myristoyl-1-acylglycerol-3-phosphate O-acyltransferase | 1-tetradecanoyl-sn-glycerol 3-phosphate + Myristoyl-CoA → CoA + 1,2-ditetradecanoyl-sn-glycerol 3-phosphate | cyrosol | 2.3.1.51 | - | -
CDP-diacylglycerol synthetase (n-C14:0) | CTP + 1,2-ditetradecanoyl-sn-glycerol 3-phosphate ⇌ PPi + CDP-1,2-ditetradecanoylglycerol | cyrosol | 2.7.7.41 | - | -
Phosphatidylserine syntase (n-C14:0) | L-Serine + CDP-1,2-ditetradecanoylglycerol → H+ + CMP + phosphatidylserine ditetradecanoyl | cyrosol | 2.7.8.8 | - | -
Phosphatidylserine decarboxylase (n-C14:0) | 2 H+ + phosphatidylserine ditetradecanoyl ⇌ CO2 + phosphatidylethanolamine ditetradecanoyl | cyrosol | 4.1.1.65 | - | -
Phosphatidylglycerol synthase (n-C14:0) | Glycerol-3-phosphate + CDP-1,2-ditetradecanoylglycerol ⇌ CMP + Phosphatidylglycerophosphate ditetradecanoyl | cyrosol | 2.7.8.5 | - | -
phosphatidylglycerol phosphate phosphatase (n-C14:0) | H2O + Phosphatidylglycerophosphate ditetradecanoyl → H+ + Phosphate + Phosphatidylglycerol ditetradecanoyl | cyrosol | 3.1.3.27 | - | -
15-methyl-hexa-decanoyl-ACP:[acyl-carrier-protein] transferase | CoA + 15-methyl-hexa-decanoyl-ACP ⇌ ACP + fa11coa | cyrosol | 2.3.1.0 | - | -
isoheptadecanoyl-1-acylglycerol-3-phosphate O-acyltransferase | fa11coa + 1-isoheptadecanoyl-sn-glycerol 3-phosphate → CoA + 1,2-diisoheptadecanoyl-sn-glycerol 3-phosphate | cyrosol | 2.3.1.51 | - | -
isoheptadecanoyl-phosphatidate cytidylyltransferase | CTP + 1,2-diisoheptadecanoyl-sn-glycerol 3-phosphate ⇌ PPi + CDP-1,2-diisoheptadecanoylglycerol | cyrosol | 2.7.7.41 | - | -
isoheptadecanoyl-CDPdiacylglycerol:sn-glycerol-3-phosphate 3-phosphatidyltransferase | CDP-1,2-diisoheptadecanoylglycerol + Glycerol-3-phosphate ⇌ CMP + Diisoheptadecanoylphosphatidylglycerophosphate | cyrosol | 2.7.8.5 | - | -
isoheptadecanoyl-Phosphatidylglycerophosphate phosphohydrolase | H2O + Diisoheptadecanoylphosphatidylglycerophosphate → H+ + Phosphate + Diisoheptadecanoylphosphatidylglycerol | cyrosol | 3.1.3.27 | - | -
isoheptadecanoyl-CDPdiacylglycerol-serine O-phosphatidyltransferase | L-Serine + CDP-1,2-diisoheptadecanoylglycerol → H+ + CMP + Diisoheptadecanoylphosphatidylserine | cyrosol | 2.7.8.8 | - | -
isoheptadecanoyl-phosphatidylserine decarboxylase | 2 H+ + Diisoheptadecanoylphosphatidylserine ⇌ CO2 + Diisoheptadecanoylphosphatidylethanolamine | cyrosol | 4.1.1.65 | - | -
isoheptadecanoyl-glycerol-3-phosphate O-acyltransferase | Glycerol-3-phosphate + fa11coa → CoA + 1-isoheptadecanoyl-sn-glycerol 3-phosphate | cyrosol | 2.3.1.15 | unknown gene | -
4-methyl-3-oxo-hexanoyl-ACP:NADP+ oxidoreductase | H+ + NADPH + 4-methyl-3-oxo-hexanoyl-ACP ⇌ NADP + 4-methyl-3-hydroxy-hexanoyl-ACP | cyrosol | 1.1.1.0 | - | -
4-methyl-3-hydroxy-hexanoyl-ACP hydro-lyase | 4-methyl-3-hydroxy-hexanoyl-ACP ⇌ H2O + 4-methyl-trans-hex-2-enoyl-ACP | cyrosol | 4.2.1.0 | - | -
4-methyl-trans-hex-2-enoyl-ACP:NAD+ oxidoreductase (A-specific) | H+ + NADH + 4-methyl-trans-hex-2-enoyl-ACP → NAD + 4-methyl-hexanoyl-ACP | cyrosol | 1.3.1.0 | - | -
4-methyl-hexanoyl-ACP:malonyl-[acyl-carrier-protein] C-acyltransferase (decarboxylating) | H+ + Malonyl-acyl-carrierprotein- + 4-methyl-hexanoyl-ACP → CO2 + ACP + 6-methyl-3-oxo-octanoyl-ACP | cyrosol | 2.3.1.0 | - | -
6-methyl-3-oxo-octanoyl-ACP:NADP+ oxidoreductase | H+ + NADPH + 6-methyl-3-oxo-octanoyl-ACP ⇌ NADP + 6-methyl-3-hydroxy-octanoyl-ACP | cyrosol | 1.1.1.0 | - | -
6-methyl-3-hydroxy-octanoyl-ACP hydro-lyase | 6-methyl-3-hydroxy-octanoyl-ACP ⇌ H2O + 6-methyl-trans-oct-2-enoyl-ACP | cyrosol | 4.2.1.0 | - | -
6-methyl-trans-oct-2-enoyl-ACP:NAD+ oxidoreductase (A-specific) | H+ + NADH + 6-methyl-trans-oct-2-enoyl-ACP → NAD + 6-methyl-octanoyl-ACP | cyrosol | 1.3.1.0 | - | -
6-methyl-octanoyl-ACP:malonyl-[acyl-carrier-protein] C-acyltransferase (decarboxylating) | H+ + Malonyl-acyl-carrierprotein- + 6-methyl-octanoyl-ACP → CO2 + ACP + 8-methyl-3-oxo-decanoyl-ACP | cyrosol | 2.3.1.0 | - | -
8-methyl-3-oxo-decanoyl-ACP:NADP+ oxidoreductase | H+ + NADPH + 8-methyl-3-oxo-decanoyl-ACP ⇌ NADP + 8-methyl-3-hydroxy-decanoyl-ACP | cyrosol | 1.1.1.0 | - | -
8-methyl-3-hydroxy-decanoyl-ACP hydro-lyase | 8-methyl-3-hydroxy-decanoyl-ACP ⇌ H2O + 8-methyl-trans-dec-2-enoyl-ACP | cyrosol | 4.2.1.0 | - | -
8-methyl-trans-dec-2-enoyl-ACP:NAD+ oxidoreductase (A-specific) | H+ + NADH + 8-methyl-trans-dec-2-enoyl-ACP → NAD + 8-methyl-decanoyl-ACP | cyrosol | 1.3.1.0 | - | -
8-methyl-decanoyl-ACP:malonyl-[acyl-carrier-protein] C-acyltransferase (decarboxylating) | H+ + Malonyl-acyl-carrierprotein- + 8-methyl-decanoyl-ACP → CO2 + ACP + 10-methyl-3-oxo-dodecanoyl-ACP | cyrosol | 2.3.1.0 | - | -
10-methyl-3-oxo-dodecanoyl-ACP:NADP+ oxidoreductase | H+ + NADPH + 10-methyl-3-oxo-dodecanoyl-ACP ⇌ NADP + 10-methyl-3-hydroxy-dodecanoyl-ACP | cyrosol | 1.1.1.0 | - | -
10-methyl-3-hydroxy-dodecanoyl-ACP hydro-lyase | 10-methyl-3-hydroxy-dodecanoyl-ACP ⇌ H2O + 10-methyl-trans-dodec-2-enoyl-ACP | cyrosol | 4.2.1.0 | - | -
10-methyl-trans-dodec-2-enoyl-ACP:NAD+ oxidoreductase (A-specific) | H+ + NADH + 10-methyl-trans-dodec-2-enoyl-ACP → NAD + 10-methyl-dodecanoyl-ACP | cyrosol | 1.3.1.0 | - | -
10-methyl-dodecanoyl-ACP:malonyl-[acyl-carrier-protein] C-acyltransferase (decarboxylating) | H+ + Malonyl-acyl-carrierprotein- + 10-methyl-dodecanoyl-ACP → CO2 + ACP + 12-methyl-3-oxo-tetra-decanoyl-ACP | cyrosol | 2.3.1.0 | - | -
12-methyl-3-oxo-tetra-decanoyl-ACP:NADP+ oxidoreductase | H+ + NADPH + 12-methyl-3-oxo-tetra-decanoyl-ACP ⇌ NADP + 12-methyl-3-hydroxy-tetra-decanoyl-ACP | cyrosol | 1.1.1.0 | - | -
12-methyl-3-hydroxy-tetra-decanoyl-ACP hydro-lyase | 12-methyl-3-hydroxy-tetra-decanoyl-ACP ⇌ H2O + 12-methyl-trans-tetra-dec-2-enoyl-ACP | cyrosol | 4.2.1.0 | - | -
12-methyl-trans-tetra-dec-2-enoyl-ACP:NAD+ oxidoreductase (A-specific) | H+ + NADH + 12-methyl-trans-tetra-dec-2-enoyl-ACP → NAD + 12-methyl-tetra-decanoyl-ACP | cyrosol | 1.3.1.0 | - | -
12-methyl-tetra-decanoyl-ACP:malonyl-[acyl-carrier-protein] C-acyltransferase (decarboxylating) | H+ + Malonyl-acyl-carrierprotein- + 12-methyl-tetra-decanoyl-ACP → CO2 + ACP + 14-methyl-3-oxo-hexa-decanoyl-ACP | cyrosol | 2.3.1.0 | - | -
14-methyl-3-oxo-hexa-decanoyl-ACP:NADP+ oxidoreductase | H+ + NADPH + 14-methyl-3-oxo-hexa-decanoyl-ACP ⇌ NADP + 14-methyl-3-hydroxy-hexa-decanoyl-ACP | cyrosol | 1.1.1.0 | - | -
14-methyl-3-hydroxy-hexa-decanoyl-ACP hydro-lyase | 14-methyl-3-hydroxy-hexa-decanoyl-ACP ⇌ H2O + 14-methyl-trans-hexa-dec-2-enoyl-ACP | cyrosol | 4.2.1.0 | - | -
14-methyl-trans-hexa-dec-2-enoyl-ACP:NAD+ oxidoreductase (A-specific) | H+ + NADH + 14-methyl-trans-hexa-dec-2-enoyl-ACP → NAD + 14-methyl-hexa-decanoyl-ACP | cyrosol | 1.3.1.0 | - | -
5-methyl-3-oxo-hexanoyl-ACP:NADP+ oxidoreductase | H+ + NADPH + 5-methyl-3-oxo-hexanoyl-ACP ⇌ NADP + 5-methyl-3-hydroxy-hexanoyl-ACP | cyrosol | 1.1.1.0 | - | -
5-methyl-3-hydroxy-hexanoyl-ACP hydro-lyase | 5-methyl-3-hydroxy-hexanoyl-ACP ⇌ H2O + 5-methyl-trans-hex-2-enoyl-ACP | cyrosol | 4.2.1.0 | - | -
5-methyl-trans-hex-2-enoyl-ACP:NAD+ oxidoreductase (A-specific) | H+ + NADH + 5-methyl-trans-hex-2-enoyl-ACP → NAD + 5-methyl-hexanoyl-ACP | cyrosol | 1.3.1.0 | - | -
5-methyl-hexanoyl-ACP:malonyl-[acyl-carrier-protein] C-acyltransferase (decarboxylating) | H+ + Malonyl-acyl-carrierprotein- + 5-methyl-hexanoyl-ACP → CO2 + ACP + 7-methyl-3-oxo-octanoyl-ACP | cyrosol | 2.3.1.0 | - | -
7-methyl-3-oxo-octanoyl-ACP:NADP+ oxidoreductase | H+ + NADPH + 7-methyl-3-oxo-octanoyl-ACP ⇌ NADP + 7-methyl-3-hydroxy-octanoyl-ACP | cyrosol | 1.1.1.0 | - | -
7-methyl-3-hydroxy-octanoyl-ACP hydro-lyase | 7-methyl-3-hydroxy-octanoyl-ACP ⇌ H2O + 7-methyl-trans-oct-2-enoyl-ACP | cyrosol | 4.2.1.0 | - | -
7-methyl-trans-oct-2-enoyl-ACP:NAD+ oxidoreductase (A-specific) | H+ + NADH + 7-methyl-trans-oct-2-enoyl-ACP → NAD + 7-methyl-octanoyl-ACP | cyrosol | 1.3.1.0 | - | -
7-methyl-octanoyl-ACP:malonyl-[acyl-carrier-protein] C-acyltransferase (decarboxylating) | H+ + Malonyl-acyl-carrierprotein- + 7-methyl-octanoyl-ACP → CO2 + ACP + 9-methyl-3-oxo-decanoyl-ACP | cyrosol | 2.3.1.0 | - | -
9-methyl-3-oxo-decanoyl-ACP:NADP+ oxidoreductase | H+ + NADPH + 9-methyl-3-oxo-decanoyl-ACP ⇌ NADP + 9-methyl-3-hydroxy-decanoyl-ACP | cyrosol | 1.1.1.0 | - | -
9-methyl-3-hydroxy-decanoyl-ACP hydro-lyase | 9-methyl-3-hydroxy-decanoyl-ACP ⇌ H2O + 9-methyl-trans-dec-2-enoyl-ACP | cyrosol | 4.2.1.0 | - | -
9-methyl-trans-dec-2-enoyl-ACP:NAD+ oxidoreductase (A-specific) | H+ + NADH + 9-methyl-trans-dec-2-enoyl-ACP → NAD + 9-methyl-decanoyl-ACP | cyrosol | 1.3.1.0 | - | -
9-methyl-decanoyl-ACP:malonyl-[acyl-carrier-protein] C-acyltransferase (decarboxylating) | H+ + Malonyl-acyl-carrierprotein- + 9-methyl-decanoyl-ACP → CO2 + ACP + 11-methyl-3-oxo-dodecanoyl-ACP | cyrosol | 2.3.1.0 | - | -
11-methyl-3-oxo-dodecanoyl-ACP:NADP+ oxidoreductase | H+ + NADPH + 11-methyl-3-oxo-dodecanoyl-ACP ⇌ NADP + 11-methyl-3-hydroxy-dodecanoyl-ACP | cyrosol | 1.1.1.0 | - | -
11-methyl-3-hydroxy-dodecanoyl-ACP hydro-lyase | 11-methyl-3-hydroxy-dodecanoyl-ACP ⇌ H2O + 11-methyl-trans-dodec-2-enoyl-ACP | cyrosol | 4.2.1.0 | - | -
11-methyl-trans-dodec-2-enoyl-ACP:NAD+ oxidoreductase (A-specific) | H+ + NADH + 11-methyl-trans-dodec-2-enoyl-ACP → NAD + 11-methyl-dodecanoyl-ACP | cyrosol | 1.3.1.0 | - | -
11-methyl-dodecanoyl-ACP:malonyl-[acyl-carrier-protein] C-acyltransferase (decarboxylating) | H+ + Malonyl-acyl-carrierprotein- + 11-methyl-dodecanoyl-ACP → CO2 + ACP + 13-methyl-3-oxo-tetra-decanoyl-ACP | cyrosol | 2.3.1.0 | - | -
13-methyl-3-oxo-tetra-decanoyl-ACP:NADP+ oxidoreductase | H+ + NADPH + 13-methyl-3-oxo-tetra-decanoyl-ACP ⇌ NADP + 13-methyl-3-hydroxy-tetra-decanoyl-ACP | cyrosol | 1.1.1.0 | - | -
13-methyl-3-hydroxy-tetra-decanoyl-ACP hydro-lyase | 13-methyl-3-hydroxy-tetra-decanoyl-ACP ⇌ H2O + 13-methyl-trans-tetra-dec-2-enoyl-ACP | cyrosol | 4.2.1.0 | - | -
13-methyl-trans-tetra-dec-2-enoyl-ACP:NAD+ oxidoreductase (A-specific) | H+ + NADH + 13-methyl-trans-tetra-dec-2-enoyl-ACP → NAD + 13-methyl-tetra-decanoyl-ACP | cyrosol | 1.3.1.0 | - | -
13-methyl-tetra-decanoyl-ACP:malonyl-[acyl-carrier-protein] C-acyltransferase (decarboxylating) | H+ + Malonyl-acyl-carrierprotein- + 13-methyl-tetra-decanoyl-ACP → CO2 + ACP + 15-methyl-3-oxo-hexa-decanoyl-ACP | cyrosol | 2.3.1.0 | - | -
15-methyl-3-oxo-hexa-decanoyl-ACP:NADP+ oxidoreductase | H+ + NADPH + 15-methyl-3-oxo-hexa-decanoyl-ACP ⇌ NADP + 15-methyl-3-hydroxy-hexa-decanoyl-ACP | cyrosol | 1.1.1.0 | - | -
15-methyl-3-hydroxy-hexa-decanoyl-ACP hydro-lyase | 15-methyl-3-hydroxy-hexa-decanoyl-ACP ⇌ H2O + 15-methyl-trans-hexa-dec-2-enoyl-ACP | cyrosol | 4.2.1.0 | - | -
15-methyl-trans-hexa-dec-2-enoyl-ACP:NAD+ oxidoreductase (A-specific) | H+ + NADH + 15-methyl-trans-hexa-dec-2-enoyl-ACP → NAD + 15-methyl-hexa-decanoyl-ACP | cyrosol | 1.3.1.0 | - | -
4-methyl-3-oxo-pentanoyl-ACP:NADP+ oxidoreductase | H+ + NADPH + 4-methyl-3-oxo-pentanoyl-ACP ⇌ NADP + 4-methyl-3-hydroxy-pentanoyl-ACP | cyrosol | 1.1.1.0 | - | -
4-methyl-3-hydroxy-pentanoyl-ACP hydro-lyase | 4-methyl-3-hydroxy-pentanoyl-ACP ⇌ H2O + 4-methyl-trans-pent-2-enoyl-ACP | cyrosol | 4.2.1.0 | - | -
4-methyl-trans-pent-2-enoyl-ACP:NAD+ oxidoreductase (A-specific) | H+ + NADH + 4-methyl-trans-pent-2-enoyl-ACP → NAD + 4-methyl-pentanoyl-ACP | cyrosol | 1.3.1.0 | - | -
4-methyl-pentanoyl-ACP:malonyl-[acyl-carrier-protein] C-acyltransferase (decarboxylating) | H+ + Malonyl-acyl-carrierprotein- + 4-methyl-pentanoyl-ACP → CO2 + ACP + 6-methyl-3-oxo-heptanoyl-ACP | cyrosol | 2.3.1.0 | - | -
6-methyl-3-oxo-heptanoyl-ACP:NADP+ oxidoreductase | H+ + NADPH + 6-methyl-3-oxo-heptanoyl-ACP ⇌ NADP + 6-methyl-3-hydroxy-heptanoyl-ACP | cyrosol | 1.1.1.0 | - | -
6-methyl-3-hydroxy-heptanoyl-ACP hydro-lyase | 6-methyl-3-hydroxy-heptanoyl-ACP ⇌ H2O + 6-methyl-trans-hept-2-enoyl-ACP | cyrosol | 4.2.1.0 | - | -
6-methyl-trans-hept-2-enoyl-ACP:NAD+ oxidoreductase (A-specific) | H+ + NADH + 6-methyl-trans-hept-2-enoyl-ACP → NAD + 6-methyl-heptanoyl-ACP | cyrosol | 1.3.1.0 | - | -
6-methyl-heptanoyl-ACP:malonyl-[acyl-carrier-protein] C-acyltransferase (decarboxylating) | H+ + Malonyl-acyl-carrierprotein- + 6-methyl-heptanoyl-ACP → CO2 + ACP + 8-methyl-3-oxo-nonanoyl-ACP | cyrosol | 2.3.1.0 | - | -
8-methyl-3-oxo-nonanoyl-ACP:NADP+ oxidoreductase | H+ + NADPH + 8-methyl-3-oxo-nonanoyl-ACP ⇌ NADP + 8-methyl-3-hydroxy-nonanoyl-ACP | cyrosol | 1.1.1.0 | - | -
8-methyl-3-hydroxy-nonanoyl-ACP hydro-lyase | 8-methyl-3-hydroxy-nonanoyl-ACP ⇌ H2O + 8-methyl-trans-non-2-enoyl-ACP | cyrosol | 4.2.1.0 | - | -
8-methyl-trans-non-2-enoyl-ACP:NAD+ oxidoreductase (A-specific) | H+ + NADH + 8-methyl-trans-non-2-enoyl-ACP → NAD + 8-methyl-nonanoyl-ACP | cyrosol | 1.3.1.0 | - | -
8-methyl-nonanoyl-ACP:malonyl-[acyl-carrier-protein] C-acyltransferase (decarboxylating) | H+ + Malonyl-acyl-carrierprotein- + 8-methyl-nonanoyl-ACP → CO2 + ACP + 10-methyl-3-oxo-undecanoyl-ACP | cyrosol | 2.3.1.0 | - | -
10-methyl-3-oxo-undecanoyl-ACP:NADP+ oxidoreductase | H+ + NADPH + 10-methyl-3-oxo-undecanoyl-ACP ⇌ NADP + 10-methyl-3-hydroxy-undecanoyl-ACP | cyrosol | 1.1.1.0 | - | -
10-methyl-3-hydroxy-undecanoyl-ACP hydro-lyase | 10-methyl-3-hydroxy-undecanoyl-ACP ⇌ H2O + 10-methyl-trans-undec-2-enoyl-ACP | cyrosol | 4.2.1.0 | - | -
10-methyl-trans-undec-2-enoyl-ACP:NAD+ oxidoreductase (A-specific) | H+ + NADH + 10-methyl-trans-undec-2-enoyl-ACP → NAD + 10-methyl-undecanoyl-ACP | cyrosol | 1.3.1.0 | - | -
10-methyl-undecanoyl-ACP:malonyl-[acyl-carrier-protein] C-acyltransferase (decarboxylating) | H+ + 10-methyl-undecanoyl-ACP + Malonyl-acyl-carrierprotein- → CO2 + ACP + 12-methyl-3-oxo-tridecanoyl-ACP | cyrosol | 2.3.1.0 | - | -
12-methyl-3-oxo-tridecanoyl-ACP:NADP+ oxidoreductase | H+ + NADPH + 12-methyl-3-oxo-tridecanoyl-ACP ⇌ NADP + 12-methyl-3-hydroxy-tridecanoyl-ACP | cyrosol | 1.1.1.0 | - | -
12-methyl-3-hydroxy-tridecanoyl-ACP hydro-lyase | 12-methyl-3-hydroxy-tridecanoyl-ACP ⇌ H2O + 12-methyl-trans-tridec-2-enoyl-ACP | cyrosol | 4.2.1.0 | - | -
12-methyl-trans-tridec-2-enoyl-ACP:NAD+ oxidoreductase (A-specific) | H+ + NADH + 12-methyl-trans-tridec-2-enoyl-ACP → NAD + 12-methyl-tridecanoyl-ACP | cyrosol | 1.3.1.0 | - | -
12-methyl-tridecanoyl-ACP:malonyl-[acyl-carrier-protein] C-acyltransferase (decarboxylating) | H+ + Malonyl-acyl-carrierprotein- + 12-methyl-tridecanoyl-ACP → CO2 + ACP + 14-methyl-3-oxo-pentadecanoyl-ACP | cyrosol | 2.3.1.0 | - | -
14-methyl-3-oxo-pentadecanoyl-ACP:NADP+ oxidoreductase | H+ + NADPH + 14-methyl-3-oxo-pentadecanoyl-ACP ⇌ NADP + 14-methyl-3-hydroxy-pentadecanoyl-ACP | cyrosol | 1.1.1.0 | - | -
14-methyl-3-hydroxy-pentadecanoyl-ACP hydro-lyase | 14-methyl-3-hydroxy-pentadecanoyl-ACP ⇌ H2O + 14-methyl-trans-pentadec-2-enoyl-ACP | cyrosol | 4.2.1.0 | - | -
14-methyl-trans-pentadec-2-enoyl-ACP:NAD+ oxidoreductase (A-specific) | H+ + NADH + 14-methyl-trans-pentadec-2-enoyl-ACP → NAD + 14-methyl-pentadecanoyl-ACP | cyrosol | 1.3.1.0 | - | -
3-Hydroxyoctodecanoyl-ACP:NADP+ oxidoreductase | H+ + NADPH + 3-Oxooctodecanoyl-ACP ⇌ NADP + 3-Hydroxyoctodecanoyl-ACP | cyrosol | 1.1.1.0 | - | -
trans-Octodec-2-enoyl-ACP hydro-lyase | 3-Hydroxyoctodecanoyl-ACP ⇌ H2O + trans-Octodec-2-enoyl-ACP | cyrosol | 4.2.1.0 | - | -
trans-Octodec-2-enoyl-ACP:NAD+ oxidoreductase (A-specific) | H+ + NADH + trans-Octodec-2-enoyl-ACP → NAD + Octodecanoyl-ACP | cyrosol | 1.3.1.0 | - | -
NADH dehydrogenase (ubiquinone-8 & 3.5 protons) | 4.5 H+ [cyrosol] + NADH [cyrosol] + Ubiquinone-8 [cyrosol] ⇌ NAD [cyrosol] + 3.5 H+ [extracellular] + Ubiquinol-8 [cyrosol] | several | 1.6.5.3 | - | -
LYSt3r | H+ [extracellular] + L-Lysine [cyrosol] ⇌ H+ [cyrosol] + L-Lysine [extracellular] | several | - | - | -
Spermidine-ABC transport | ATP [cyrosol] + H2O [cyrosol] + Spermidine [extracellular] → H+ [cyrosol] + ADP [cyrosol] + Phosphate [cyrosol] + Spermidine [cyrosol] | several | 3.6.3.31 | - | -
Spermidine acetyltransferase | Acetyl-CoA + Spermidine → H+ + CoA + N1-Acetylspermidine | cyrosol | 2.3.1.57 | - | -
Spermidine acetyltransferase (N8) | Acetyl-CoA + Spermidine → H+ + CoA + N8-Acetylspermidine | cyrosol | 2.3.1.57 | - | -
Galactitol transport via PEP:Pyr PTS | Phosphoenolpyruvate [cyrosol] + Dulcose [extracellular] ⇌ Pyruvate [cyrosol] + Galactitol 1-phosphate [cyrosol] | several | - | - | -
rxn05938 | H+ + CO2 + Acetyl-CoA + Reducedferredoxin ⇌ CoA + Pyruvate + Oxidizedferredoxin | cyrosol | 1.2.7.1 | - | -
pyruvate oxidase | H2O + Pyruvate + Ubiquinone-8 → Acetate + CO2 + Ubiquinol-8 | cyrosol | 1.2.2.2 | - | -
2-Acetolactate pyruvate-lyase (carboxylating) | ALCTT + TPP ⇌ Pyruvate + 2-Hydroxyethyl-ThPP | cyrosol | 2.2.1.6 | - | -
(S)-2-Aceto-2-hydroxybutanoate pyruvate-lyase (carboxylating) | 2-Hydroxyethyl-ThPP + 2-Oxobutyrate ⇌ 2-Aceto-2-hydroxybutanoate + TPP | cyrosol | 2.2.1.6 | - | -
2-oxoglutarate synthase (rev) | H+ + CO2 + Succinyl-CoA + Reducedferredoxin ⇌ CoA + 2-Oxoglutarate + Oxidizedferredoxin | cyrosol | 1.2.7.3 | - | -
NAD kinase (dTTP) | TTP + NAD ⇌ NADP + dTDP | cyrosol | 2.7.1.23 | - | -
Superoxide:superoxide oxidoreductase | 2 O2- → O2 + H2O2 | cyrosol | 1.15.1.1 | - | -
Guanosine ion-coupled transport | H+ [extracellular] + Guanosine [extracellular] ⇌ H+ [cyrosol] + Guanosine [cyrosol] | several | - | - | -
potassium transport out via proton antiport | H+ [extracellular] + K+ [cyrosol] ⇌ H+ [cyrosol] + K+ [extracellular] | several | 2.A.37.-.- | - | -